One subsystem of Path2Models BMID000000140945, a genome-scale metabolic model of Streptococcus pyogenes M1 GAS: 72 reactions and 67 genes.
The model assigns no subsystems; reactions are grouped by the KEGG pathway of their KEGG reaction, so a group may be only a fragment of its pathway. Arrows are two-way because the pipeline did not curate directions.

1. ATP:UMP phosphotransferase, EC 2.7.4.14, 2.7.4.22, 2.7.4.25, 2.7.4.4
   UDP + ADP ⇌ ATP + UMP(2-)  (intracellular)
   Genes: SPy_0462 or SPy_0803 or MetaCyc_GJ81_389_MONOMER or MetaCyc_GJ81_660_MONOMER

2. UMP:diphosphate phospho-alpha-D-ribosyltransferase, EC 2.4.2.9
   uracil + 5-phosphoribosyl diphosphate ⇌ diphosphate(3-) + UMP(2-)  (intracellular)
   Genes: SPy_0392 or SPy_0830 or MetaCyc_GJ81_343_MONOMER or MetaCyc_GJ81_681_MONOMER

3. Orotidine-5'-phosphate:diphosphate phospho-alpha-D-ribosyl-transferase, EC 2.4.2.10
   orotate + 5-phosphoribosyl diphosphate ⇌ diphosphate(3-) + orotidine 5'-phosphate(3-)  (intracellular)
   Genes: SPy_0901 or MetaCyc_GJ81_740_MONOMER

4. orotidine-5'-phosphate carboxy-lyase (UMP-forming), EC 4.1.1.23
   H(+) + orotidine 5'-phosphate(3-) ⇌ CO(2) + UMP(2-)  (intracellular)
   Genes: SPy_0900 or MetaCyc_GJ81_739_MONOMER

5. ATP:uridine 5'-phosphotransferase, EC 2.7.1.48
   H(+) + ADP + UMP(2-) ⇌ uridine + ATP  (intracellular)
   Genes: SPy_1368 or MetaCyc_GJ81_1129_MONOMER

6. UTP:uridine 5'-phosphotransferase, EC 2.7.1.48
   2 H(+) + UDP + UMP(2-) ⇌ UTP (3-) + uridine  (intracellular)
   Genes: SPy_1368

7. GTP:uridine 5'-phosphotransferase, EC 2.7.1.48
   H(+) + uridine + GTP ⇌ H(+) + GDP(2-) + UMP(2-)  (intracellular)
   Genes: SPy_1368 or MetaCyc_GJ81_1129_MONOMER

8. GTP:cytidine 5'-phosphotransferase, EC 2.7.1.-, 2.7.1.48
   H(+) + cytidine + GTP ⇌ H(+) + GDP(2-) + CMP  (intracellular)
   Genes: SPy_1368

9. ITP:uridine 5'-phosphotransferase, EC 2.7.1.48
   2 H(+) + UMP(2-) + IDP ⇌ uridine + ITP(3-)  (intracellular)
   Genes: SPy_1368

10. ITP:cytidine 5'-phosphotransferase, EC 2.7.1.48
   2 H(+) + CMP + IDP ⇌ cytidine + ITP(3-)  (intracellular)
   Genes: SPy_1368

11. ATP:cytidine 5'-phosphotransferase, EC 2.7.1.-, 2.7.1.48, 2.7.1.76
   H(+) + CMP + ADP ⇌ ATP + cytidine  (intracellular)
   Genes: SPy_1368

12. UTP:cytidine 5'-phosphotransferase, EC 2.7.1.48
   2 H(+) + UDP + CMP ⇌ UTP (3-) + cytidine  (intracellular)
   Genes: SPy_1368

13. dATP:cytidine 5'-phosphotransferase, EC 2.7.1.48
   H(+) + CMP + dADP ⇌ dATP + cytidine  (intracellular)
   Genes: SPy_1368

14. dGTP:cytidine 5'-phosphotransferase, EC 2.7.1.48
   2 H(+) + CMP + dGDP ⇌ cytidine + dGTP(3-)  (intracellular)
   Genes: SPy_1368

15. dTTP:cytidine 5'-phosphotransferase, EC 2.7.1.48
   2 H(+) + dTDP + CMP ⇌ cytidine + dTTP(3-)  (intracellular)
   Genes: SPy_1368

16. dCTP:cytidine 5'-phosphotransferase, EC 2.7.1.48
   2 H(+) + CMP + dCDP ⇌ cytidine + dCTP(3-)  (intracellular)
   Genes: SPy_1368

17. dUTP:cytidine 5'-phosphotransferase, EC 2.7.1.48
   2 H(+) + CMP + dUDP ⇌ cytidine + dUTP(3-)  (intracellular)
   Genes: SPy_1368

18. Cytidine-5'-monophosphate phosphohydrolase, EC 3.1.3.1, 3.1.3.2, 3.1.3.5
   H2O + CMP ⇌ cytidine + phosphate  (intracellular)
   Genes: SPy_0872

19. Cytidine aminohydrolase, EC 3.5.4.5
   H(+) + H2O + cytidine ⇌ NH4(+) + uridine  (intracellular)
   Genes: SPy_1230 or MetaCyc_GJ81_1020_MONOMER

20. UTP:ammonia ligase (ADP-forming), EC 6.3.4.2
   2 H(+) + CTP(3-) + ADP + phosphate ⇌ UTP (3-) + NH4(+) + ATP  (intracellular)
   Genes: SPy_1894

21. dCMP aminohydrolase, EC 3.5.4.12, 3.5.4.14
   H(+) + H2O + dCMP(2-) ⇌ NH4(+) + dUMP  (intracellular)
   Genes: SPy_1823

22. dUTP nucleotidohydrolase, EC 3.6.1.19, 3.6.1.23
   H2O + dUTP(3-) ⇌ H(+) + diphosphate(3-) + dUMP  (intracellular)
   Genes: SPy_0235 or SPy_0362 or MetaCyc_GJ81_218_MONOMER

23. ATP:dUMP phosphotransferase, EC 2.7.4.14, 2.7.4.22, 2.7.4.25, 2.7.4.4, 2.7.4.9, 2.7.4.-
   dUDP + ADP ⇌ dUMP + ATP  (intracellular)
   Genes: SPy_0399

24. ATP:deoxyuridine 5'-phosphotransferase, EC 2.7.1.21, 2.7.1.76
   H(+) + dUMP + ADP ⇌ ATP + 2'-deoxyuridine  (intracellular)
   Genes: SPy_1140 or MetaCyc_GJ81_943_MONOMER

25. Deoxycytidine aminohydrolase, EC 3.5.4.14, 3.5.4.5
   H(+) + H2O + 2'-deoxycytidine ⇌ NH4(+) + 2'-deoxyuridine  (intracellular)
   Genes: SPy_1230

26. deoxyuridine:orthophosphate 2-deoxy-D-ribosyltransferase, EC 2.4.2.1, 2.4.2.2, 2.4.2.23, 2.4.2.4
   2'-deoxyuridine + phosphate ⇌ uracil + 2-deoxy-alpha-D-ribose 1-phosphate(2-)  (intracellular)
   Genes: SPy_0892 or SPy_0894

27. thymidine:phosphate deoxy-alpha-D-ribosyltransferase, EC 2.4.2.2, 2.4.2.4
   thymidine + phosphate ⇌ thymine + 2-deoxy-alpha-D-ribose 1-phosphate(2-)  (intracellular)

28. Uridine:phosphate alpha-D-ribosyltransferase, EC 2.4.2.2, 2.4.2.3
   uridine + phosphate ⇌ uracil + alpha-D-ribose 1-phosphate(2-)  (intracellular)
   Genes: SPy_1869 or MetaCyc_GJ81_1535_MONOMER

29. Cytosine aminohydrolase, EC 3.5.4.1
   H(+) + H2O + cytosine ⇌ NH4(+) + uracil  (intracellular)

30. dCTP aminohydrolase, EC 3.5.4.13, 3.5.4.14
   H(+) + H2O + dCTP(3-) ⇌ NH4(+) + dUTP(3-)  (intracellular)

31. dUTP:uridine 5'-phosphotransferase, EC 2.7.1.48
   2 H(+) + dUDP + UMP(2-) ⇌ uridine + dUTP(3-)  (intracellular)
   Genes: SPy_1368

32. 2'-Deoxyuridine 5'-triphosphate:oxydized-thioredoxin 2'-oxidoreductase, EC 1.17.4.2
   thioredoxin disulfide + H2O + dUTP(3-) ⇌ UTP (3-) + thioredoxin  (intracellular)
   Genes: SPy_2110

33. 2'-Deoxyuridine 5'-diphosphate:oxidized-thioredoxin 2'-oxidoreductase, EC 1.17.4.1
   thioredoxin + UDP ⇌ thioredoxin disulfide + H2O + dUDP  (intracellular)
   Genes: SPy_0425 or SPy_0427 or SPy_1375 or SPy_1378 or MetaCyc_GJ81_360_MONOMER or MetaCyc_GJ81_362_MONOMER or MetaCyc_GJ81_1136_MONOMER or MetaCyc_GJ81_1137_MONOMER

34. ATP:dUDP phosphotransferase, EC 2.7.4.6
   H(+) + ATP + dUDP ⇌ dUTP(3-) + ADP  (intracellular)

35. NADPH:oxidized-thioredoxin oxidoreductase, EC 1.6.4.5, 1.8.1.9
   H(+) + thioredoxin disulfide + NADPH ⇌ thioredoxin + NADP(+)  (intracellular)
   Genes: SPy_0850 or MetaCyc_GJ81_698_MONOMER

36. 2'-Deoxyuridine 5'-triphosphate:oxydized-thioredoxin 2'-oxidoreductase, EC 1.17.4.2
   thioredoxin + CTP(3-) ⇌ thioredoxin disulfide + H2O + dCTP(3-)  (intracellular)
   Genes: SPy_2110

37. dCTP:uridine 5'-phosphotransferase, EC 2.7.1.48
   2 H(+) + dCDP + UMP(2-) ⇌ uridine + dCTP(3-)  (intracellular)
   Genes: SPy_1368

38. Deoxycytidine triphosphate:DNA deoxynucleotidyltransferase (DNA-directed), EC 2.7.7.7
   diphosphate(3-) + DNA ⇌ dCTP(3-) + DNA  (intracellular)
   Genes: SPy_0003 or SPy_0185 or SPy_0400 or SPy_1284 or SPy_1364 or SPy_1407 or SPy_1864 or SPy_1961

39. ATP:dCDP phosphotransferase, EC 2.7.4.6
   H(+) + ATP + dCDP ⇌ dCTP(3-) + ADP  (intracellular)

40. deoxythymidine triphosphate:DNA deoxynucleotidyltransferase (DNA-directed), EC 2.7.7.7
   diphosphate(3-) + DNA ⇌ dTTP(3-) + DNA  (intracellular)
   Genes: SPy_0003 or SPy_0185 or SPy_0400 or SPy_1284 or SPy_1364 or SPy_1407 or SPy_1864 or SPy_1961

41. dTTP:uridine 5'-phosphotransferase, EC 2.7.1.48
   2 H(+) + dTDP + UMP(2-) ⇌ uridine + dTTP(3-)  (intracellular)
   Genes: SPy_1368

42. ATP:dTDP phosphotransferase, EC 2.7.4.6
   H(+) + dTDP + ATP ⇌ dTTP(3-) + ADP  (intracellular)

43. dATP:uridine 5'-phosphotransferase, EC 2.7.1.48
   H(+) + dADP + UMP(2-) ⇌ dATP + uridine  (intracellular)
   Genes: SPy_1368

44. dGTP:uridine 5'-phosphotransferase, EC 2.7.1.48
   2 H(+) + dGDP + UMP(2-) ⇌ uridine + dGTP(3-)  (intracellular)
   Genes: SPy_1368

45. Uridine 5'-monophosphate phosphohydrolase, EC 3.1.3.1, 3.1.3.2, 3.1.3.25, 3.1.3.31, 3.1.3.5, 3.1.4.16
   H2O + UMP(2-) ⇌ uridine + phosphate  (intracellular)
   Genes: SPy_0872

46. 2'-Deoxycytidine diphosphate:oxidized-thioredoxin 2'-oxidoreductase, EC 1.17.4.1
   thioredoxin + CDP ⇌ thioredoxin disulfide + H2O + dCDP  (intracellular)
   Genes: SPy_0425 or SPy_0427 or SPy_1375 or SPy_1378

47. ATP:dCMP phosphotransferase, EC 2.7.4.14, 2.7.4.25, 2.7.4.-
   dCDP + ADP ⇌ dCMP(2-) + ATP  (intracellular)
   Genes: SPy_0803 or MetaCyc_GJ81_660_MONOMER

48. 2'-Deoxycytidine 5'-monophosphate phosphohydrolase, EC 3.1.3.-, 3.1.3.5
   H2O + dCMP(2-) ⇌ 2'-deoxycytidine + phosphate  (intracellular)
   Genes: SPy_0872

49. dCDP nucleotidohydrolase, EC 3.6.1.12, 3.6.1.15, 3.6.1.19, 3.6.1.6, 3.6.1.9
   H2O + dCDP ⇌ H(+) + dCMP(2-) + phosphate  (intracellular)
   Genes: SPy_0803

50. UTP:RNA uridylyltransferase, EC 2.7.7.48, 2.7.7.52, 2.7.7.6
   diphosphate(3-) + A 3'-phosphopolynucleotide ⇌ UTP (3-) + A 3'-phosphopolynucleotide  (intracellular)
   Genes: SPy_0080 or SPy_0098 or SPy_0099 or SPy_1630 or SPy_1895

51. polyribonucleotide:phosphate uridylyltransferase, EC 2.7.7.8
   UDP + A 3'-phosphopolynucleotide ⇌ A 3'-phosphopolynucleotide + phosphate  (intracellular)
   Genes: SPy_1946

52. CTP:RNA cytidylyltransferase (DNA-directed), EC 2.7.7.48, 2.7.7.6
   A 3'-phosphopolynucleotide + CTP(3-) ⇌ diphosphate(3-) + A 3'-phosphopolynucleotide  (intracellular)
   Genes: SPy_0080 or SPy_0098 or SPy_0099 or SPy_1630 or SPy_1895

53. polyribonucleotide:phosphate cytidylyltransferase, EC 2.7.7.8
   CDP + A 3'-phosphopolynucleotide ⇌ A 3'-phosphopolynucleotide + phosphate  (intracellular)
   Genes: SPy_1946

54. Uridine triphosphate pyrophosphohydrolase, EC 3.1.3.31, 3.1.4.1, 3.6.1.19, 3.6.1.23, 3.6.1.8, 3.6.1.9
   H(+) + diphosphate(3-) + UMP(2-) ⇌ UTP (3-) + H2O  (intracellular)
   Genes: SPy_0362

55. UTP:L-glutamine amido-ligase (ADP-forming), EC 6.3.4.2
   2 H(+) + CTP(3-) + ADP + L-glutamate + phosphate ⇌ UTP (3-) + H2O + ATP + L-glutamine zwitterion  (intracellular)
   Genes: SPy_1894 or MetaCyc_GJ81_1555_MONOMER

56. hydrogen-carbonate:L-glutamine amido-ligase (ADP-forming, carbamate-phosphorylating), EC 6.3.5.5
   H2O + 2 ATP + L-glutamine zwitterion + bicarbonate ⇌ 2 H(+) + carbamoyl phosphate(2-) + 2 ADP + L-glutamate + phosphate  (intracellular)
   Genes: SPy_0833 or SPy_0835 or MetaCyc_GJ81_684_MONOMER or MetaCyc_GJ81_685_MONOMER

57. carbamoyl-phosphate:L-aspartate carbamoyltransferase, EC 2.1.3.2
   H(+) + N-carbamoyl-L-aspartate(2-) + phosphate ⇌ carbamoyl phosphate(2-) + L-aspartate(1-)  (intracellular)
   Genes: SPy_0832 or MetaCyc_GJ81_683_MONOMER

58. UTP phosphohydrolase, EC 3.1.3.31, 3.1.3.8, 3.6.1.15, 3.6.1.28, 3.6.1.3, 3.6.1.39, 3.6.1.5, 3.6.1.6, 3.6.1.9, 3.6.3.44, 3.6.4.1, 3.6.4.12, 3.6.4.13, 3.6.4.2, 3.6.4.8, 3.6.4.9
   H(+) + H(+) + UDP + phosphate ⇌ UTP (3-) + H2O  (intracellular)

59. ATP:UDP phosphotransferase, EC 2.7.4.6
   H(+) + UDP + ATP ⇌ UTP (3-) + ADP  (intracellular)

60. 5,10-Methylenetetrahydrofolate:dUMP C-methyltransferase, EC 2.1.1.45
   (6R)-5,10-methylenetetrahydrofolate + dUMP ⇌ dTMP + dihydrofolate(2-)  (intracellular)
   Genes: SPy_0882 or MetaCyc_GJ81_724_MONOMER

61. ATP:dTMP phosphotransferase, EC 2.7.4.12, 2.7.4.9
   dTDP + ADP ⇌ dTMP + ATP  (intracellular)
   Genes: SPy_0399 or MetaCyc_GJ81_347_MONOMER

62. Thymidylate 5'-phosphohydrolase, EC 3.1.3.35, 3.1.3.5
   H2O + dTMP ⇌ thymidine + phosphate  (intracellular)
   Genes: SPy_0872

63. ATP:thymidine 5'-phosphotransferase, EC 2.7.1.21
   H(+) + dTMP + ADP ⇌ ATP + thymidine  (intracellular)
   Genes: SPy_1140 or MetaCyc_GJ81_943_MONOMER

64. UDP phosphohydrolase, EC 3.1.3.31, 3.6.1.15, 3.6.1.22, 3.6.1.42, 3.6.1.5, 3.6.1.6, 3.6.1.9, 3.6.4.9
   UDP + H2O ⇌ H(+) + UMP(2-) + phosphate  (intracellular)

65. (S)-dihydroorotate:fumarate oxidoreductase, EC 1.3.98.1
   orotate + succinate(2-) ⇌ (S)-dihydroorotate + fumarate(2-)  (intracellular)
   Genes: SPy_1432

66. (S)-dihydroorotate amidohydrolase, EC 3.5.2.3
   H2O + (S)-dihydroorotate ⇌ H(+) + N-carbamoyl-L-aspartate(2-)  (intracellular)
   Genes: SPy_0907 or MetaCyc_GJ81_745_MONOMER

67. (S)-dihydroorotate:quinone oxidoreductase, EC 1.3.5.2
   orotate + a quinol ⇌ a quinone + (S)-dihydroorotate  (intracellular)
   Genes: SPy_1432

68. (S)-dihydroorotate:NAD+ oxidoreductase, EC 1.3.1.14, 1.3.3.2, 1.3.99.11
   H(+) + NADH(2-) + orotate ⇌ (S)-dihydroorotate + NAD(+)  (intracellular)
   Genes: SPy_1432

69. ATP:CMP phosphotransferase, EC 2.7.4.14, 2.7.4.25, 2.7.4.3
   CDP + ADP ⇌ ATP + CMP  (intracellular)
   Genes: SPy_0803 or MetaCyc_GJ81_660_MONOMER

70. CTP phosphohydrolase, EC 3.1.3.2, 3.1.3.8, 3.1.4.16, 3.1.4.37, 3.6.1.15, 3.6.1.28, 3.6.1.3, 3.6.1.5, 3.6.1.6, 3.6.1.9, 3.6.3.44, 3.6.4.1, 3.6.4.12, 3.6.4.13, 3.6.4.2, 3.6.4.8, 3.6.4.9
   H2O + CTP(3-) ⇌ H(+) + CDP + phosphate  (intracellular)

71. CDP phosphohydrolase, EC 3.1.3.2, 3.1.3.31, 3.1.4.16, 3.1.4.37, 3.6.1.15, 3.6.1.5, 3.6.1.6, 3.6.1.9, 3.6.4.9
   H2O + CDP ⇌ H(+) + CMP + phosphate  (intracellular)

72. ATP:CDP phosphotransferase, EC 2.7.4.3, 2.7.4.6
   H(+) + CDP + ATP ⇌ CTP(3-) + ADP  (intracellular)

Genes: SPy_0425, SPy_0427, SPy_1375, SPy_1378, MetaCyc_GJ81_360_MONOMER, MetaCyc_GJ81_362_MONOMER, MetaCyc_GJ81_1136_MONOMER, MetaCyc_GJ81_1137_MONOMER, SPy_0462, SPy_0803, MetaCyc_GJ81_389_MONOMER, MetaCyc_GJ81_660_MONOMER, SPy_0833, SPy_0835, MetaCyc_GJ81_684_MONOMER, MetaCyc_GJ81_685_MONOMER, SPy_0832, MetaCyc_GJ81_683_MONOMER, SPy_0907, MetaCyc_GJ81_745_MONOMER, SPy_1432, SPy_0901, MetaCyc_GJ81_740_MONOMER, SPy_1946, SPy_0080, SPy_0098, SPy_0099, SPy_1630, SPy_1895, SPy_1894, MetaCyc_GJ81_1555_MONOMER, SPy_0392, SPy_0830, MetaCyc_GJ81_343_MONOMER, MetaCyc_GJ81_681_MONOMER, SPy_1368, MetaCyc_GJ81_1129_MONOMER, SPy_0872, SPy_1869, MetaCyc_GJ81_1535_MONOMER, SPy_1230, MetaCyc_GJ81_1020_MONOMER, SPy_0850, MetaCyc_GJ81_698_MONOMER, SPy_2110, SPy_0003, SPy_0185, SPy_0400, SPy_1284, SPy_1364, SPy_1407, SPy_1864, SPy_1961, SPy_1823, SPy_0235, SPy_0362, MetaCyc_GJ81_218_MONOMER, SPy_0399, SPy_1140, MetaCyc_GJ81_943_MONOMER, SPy_0892, SPy_0894, SPy_0882, MetaCyc_GJ81_724_MONOMER, MetaCyc_GJ81_347_MONOMER, SPy_0900, MetaCyc_GJ81_739_MONOMER

Subsystem: Pyrimidine metabolism